One subsystem of Path2Models BMID000000142756, a genome-scale metabolic model of Streptococcus suis D9: 17 reactions and 24 genes.
The model assigns no subsystems; reactions are grouped by the KEGG pathway of their KEGG reaction, so a group may be only a fragment of its pathway. Arrows are two-way because the pipeline did not curate directions.

- H2O + cis-aconitate(3-) <=> isocitrate(3-) in the intracellular. isocitrate hydro-lyase (cis-aconitate-forming) (EC 4.2.1.3), encoded by SSUD9_1363. KEGG R01900.
- CO(2) + 2-oxoglutarate + NADPH <=> NADP(+) + isocitrate(3-) in the intracellular. Isocitrate:NADP+ oxidoreductase (decarboxylating) (EC 1.1.1.42), encoded by SSUD9_1361. KEGG R00267.
- (6R)-5,10-methylenetetrahydrofolate + NADP(+) <=> (6R)-5,10-methenyltetrahydrofolate + NADPH in the intracellular. 5,10-methylenetetrahydrofolate:NADP+ oxidoreductase (EC 1.5.1.5), encoded by SSUD9_0520. KEGG R01220.
- H2O + (6R)-5,10-methenyltetrahydrofolate <=> H(+) + 10-formyltetrahydrofolate(2-) in the intracellular. 5,10-Methenyltetrahydrofolate 5-hydrolase (decyclizing) (EC 3.5.4.9, 6.3.4.3), encoded by SSUD9_0520. KEGG R01655.
- ATP + formate + (6S)-5,6,7,8-tetrahydrofolate <=> 10-formyltetrahydrofolate(2-) + ADP + phosphate in the intracellular. Formate:tetrahydrofolate ligase (ADP-forming) (EC 3.5.4.9, 6.3.4.3), encoded by SSUD9_0864 or SSUD9_0032 or SSUD9_0033. KEGG R00943.
- H2O + cis-aconitate(3-) <=> citrate in the intracellular. citrate hydro-lyase (cis-aconitate-forming) (EC 4.2.1.3, 4.2.1.4), encoded by SSUD9_1363. KEGG R01325.
- CoA + citrate + ATP <=> acetyl-CoA(4-) + oxaloacetate + ADP + phosphate in the intracellular. acetyl-CoA:oxaloacetate C-acetyltransferase [(pro-S)-carboxymethyl-forming, ADP-phosphorylating] (EC 2.3.3.8, 4.1.3.6), encoded by SSUD9_1362. KEGG R00352.
- CoA + acetoacetyl-CoA(4-) <=> 2 acetyl-CoA(4-) in the intracellular. Acetyl-CoA:acetyl-CoA C-acetyltransferase (EC 2.3.1.16, 2.3.1.9), encoded by SSUD9_1649. KEGG R00238.
- CoA + acetyl phosphate(2-) <=> acetyl-CoA(4-) + phosphate in the intracellular. acetyl-CoA:phosphate acetyltransferase (EC 2.3.1.8), encoded by SSUD9_1236. KEGG R00230.
- H(+) + malonyl-CoA(5-) + ADP + phosphate <=> acetyl-CoA(4-) + ATP + bicarbonate in the intracellular. Acetyl-CoA:carbon-dioxide ligase (ADP-forming) (EC 6.4.1.2), encoded by SSUD9_1803 or SSUD9_1804 or SSUD9_1805 or SSUD9_1807. KEGG R00742.
- H(+) + CO(2) + reduced ferredoxin + acetyl-CoA(4-) <=> CoA + oxidized ferredoxin + pyruvate in the intracellular. pyruvate:ferredoxin 2-oxidoreductase (CoA-acetylating) (EC 1.2.7.-, 1.2.7.1), encoded by SSUD9_0205 or SSUD9_0881 or SSUD9_1863 or SSUD9_1864 or SSUD9_1865 or SSUD9_1866. KEGG R01196.
- 2 H(+) + CO(2) + 2 reduced ferredoxin + succinyl-CoA(5-) <=> CoA + 2 oxidized ferredoxin + 2-oxoglutarate in the intracellular. 2-oxoglutarate:ferredoxin oxidoreductase (decarboxylating) (EC 1.2.7.3), encoded by SSUD9_1863. KEGG R01197.
- H2O + pyruvate + ATP <=> 2 H(+) + AMP + phosphoenolpyruvate + phosphate in the intracellular. ATP:pyruvate,water phosphotransferase (EC 2.7.9.2), encoded by SSUD9_1429. KEGG R00199.
- H(+) + oxaloacetate + phosphate <=> CO(2) + H2O + phosphoenolpyruvate in the intracellular. phosphate:oxaloacetate carboxy-lyase (adding phosphate;phosphoenolpyruvate-forming) (EC 4.1.1.31), encoded by SSUD9_0553. KEGG R00345.
- acetyl phosphate(2-) + ADP <=> acetate + ATP in the intracellular. ATP:acetate phosphotransferase (EC 2.7.2.1, 2.7.2.15), encoded by SSUD9_0143. KEGG R00315.
- H(+) + succinate(2-) + FAD <=> H(+) + FADH2 + fumarate(2-) in the intracellular. Succinate:(acceptor) oxidoreductase (EC 1.3.5.1, 1.3.99.1), encoded by SSUD9_2152. KEGG R00408.
- H(+) + NADH(2-) + (6R)-5,10-methylenetetrahydrofolate <=> 5-methyltetrahydrofolate(2-) + NAD(+) in the intracellular. 5-methyltetrahydrofolate:NAD+ oxidoreductase (EC 1.5.1.20), encoded by SSUD9_1782. KEGG R07168.

Genes: SSUD9_1363, SSUD9_1649, SSUD9_1236, SSUD9_0143, SSUD9_1361, SSUD9_0553, SSUD9_1803, SSUD9_1804, SSUD9_1805, SSUD9_1807, SSUD9_2152, SSUD9_1782, SSUD9_0520, SSUD9_0864, SSUD9_0032, SSUD9_0033, SSUD9_0205, SSUD9_0881, SSUD9_1863, SSUD9_1864, SSUD9_1865, SSUD9_1866, SSUD9_1362, SSUD9_1429

Subsystem: Carbon fixation pathways in prokaryotes